Biosynthesis of amino acids - Marvinbryantia formatexigens
KEGG pathway mfor01230
Organism: Marvinbryantia formatexigens (Prokaryotes > Bacteria > Clostridia > Marvinbryantia)
The steps and any description are KEGG's general ones. This genome's genes are matched to them by orthology.
Only part of this genome's gene assignments is listed here.
Class: Pathway map

This map presents a modular architecture of the biosynthesis pathways of twenty amino acids, which may be viewed as consisting of the core part and its extensions. The core part is the KEGG module for conversion of three-carbon compounds from glyceraldehyde-3P to pyruvate, together with the pathways around serine and glycine. This KEGG module is the most conserved one in the KEGG MODULE database and is found in almost all the completely sequenced genomes. The extensions are the pathways containing the reaction modules RM001, RM033, RM032, and RM002 for biosynthesis of branched-chain amino acids (left) and basic amino acids (bottom), and the pathways for biosynthesis of histidine and aromatic amino acids (top right). It is interesting to note that the so-called essential amino acids that cannot be synthesized in human and other organisms generally appear in these extensions. Furthermore, the bottom extension of basic amino acids appears to be most divergent containing multiple pathways for lysine biosynthesis and multiple gene sets for arginine biosynthesis.

[Valine/isoleucine biosynthesis, pyruvate => valine / 2-oxobutanoate => isoleucine (module M00019, complete in this genome)]
1. Pyruvate => (S)-2-Acetolactate. (S)-2-Acetolactate + CO2 <=> 2 Pyruvate (R00226, EC 2.2.1.6). Catalysed by acetolactate synthase I/II/III large subunit: ilvB (NQ534_01520), ilvB (NQ534_20200); acetolactate synthase I/III small subunit: ilvN (NQ534_01515), ilvN (NQ534_18255).
2. (S)-2-Acetolactate <=> 3-Hydroxy-3-methyl-2-oxobutanoic acid (R05071, EC 1.1.1.86). Catalysed by ketol-acid reductoisomerase: ilvC (NQ534_18260).
3. 3-Hydroxy-3-methyl-2-oxobutanoic acid => (R)-2,3-Dihydroxy-3-methylbutanoate. (R)-2,3-Dihydroxy-3-methylbutanoate + NADP+ <=> 3-Hydroxy-3-methyl-2-oxobutanoic acid + NADPH + H+ (R04440, EC 1.1.1.86). Catalysed by ketol-acid reductoisomerase: ilvC.
- Alternative to steps 2-3: (S)-2-Acetolactate => (R)-2,3-Dihydroxy-3-methylbutanoate. (R)-2,3-Dihydroxy-3-methylbutanoate + NADP+ <=> (S)-2-Acetolactate + NADPH + H+ (R04439, EC 1.1.1.86). Catalysed by ketol-acid reductoisomerase: ilvC.
4. (R)-2,3-Dihydroxy-3-methylbutanoate => 3-Methyl-2-oxobutanoic acid. (R)-2,3-Dihydroxy-3-methylbutanoate <=> 3-Methyl-2-oxobutanoic acid + H2O (R04441, EC 4.2.1.9). Catalysed by dihydroxy-acid dehydratase: NQ534_04050, ilvD (NQ534_20205).
5. 3-Methyl-2-oxobutanoic acid <=> L-Valine. L-Valine + 2-Oxoglutarate <=> 3-Methyl-2-oxobutanoic acid + L-Glutamate (R01214, EC 2.6.1.42). Catalysed by branched-chain amino acid aminotransferase: NQ534_20945.
6. New starting compound: 2-Oxobutanoate => (S)-2-Aceto-2-hydroxybutanoate. Pyruvate + 2-Oxobutanoate <=> (S)-2-Aceto-2-hydroxybutanoate + CO2 (R08648, EC 2.2.1.6). Catalysed by acetolactate synthase I/II/III large subunit: ilvB; acetolactate synthase I/III small subunit: ilvN.
7. (S)-2-Aceto-2-hydroxybutanoate <=> (R)-3-Hydroxy-3-methyl-2-oxopentanoate (R05069, EC 1.1.1.86). Catalysed by ketol-acid reductoisomerase: ilvC.
8. (R)-3-Hydroxy-3-methyl-2-oxopentanoate => (R)-2,3-Dihydroxy-3-methylpentanoate. (R)-2,3-Dihydroxy-3-methylpentanoate + NADP+ <=> (R)-3-Hydroxy-3-methyl-2-oxopentanoate + NADPH + H+ (R05068, EC 1.1.1.86). Catalysed by ketol-acid reductoisomerase: ilvC.
9. (R)-2,3-Dihydroxy-3-methylpentanoate => (S)-3-Methyl-2-oxopentanoic acid. (R)-2,3-Dihydroxy-3-methylpentanoate <=> (S)-3-Methyl-2-oxopentanoic acid + H2O (R05070, EC 4.2.1.9). Catalysed by dihydroxy-acid dehydratase: NQ534_04050, ilvD.
10. (S)-3-Methyl-2-oxopentanoic acid <=> L-Isoleucine. L-Isoleucine + 2-Oxoglutarate <=> (S)-3-Methyl-2-oxopentanoic acid + L-Glutamate (R02199, EC 2.6.1.42). Catalysed by branched-chain amino acid aminotransferase: NQ534_20945.

[Lysine biosynthesis, DAP aminotransferase pathway, aspartate => lysine (module M00527, complete in this genome)]
1. L-Aspartate => 4-Phospho-L-aspartate. ATP + L-Aspartate <=> ADP + 4-Phospho-L-aspartate (R00480, EC 2.7.2.4). Catalysed by aspartate kinase: NQ534_19400.
2. 4-Phospho-L-aspartate => L-Aspartate 4-semialdehyde. L-Aspartate 4-semialdehyde + Orthophosphate + NADP+ <=> 4-Phospho-L-aspartate + NADPH + H+ (R02291, EC 1.2.1.11). Catalysed by aspartate-semialdehyde dehydrogenase: asd (NQ534_20560).
3. L-Aspartate 4-semialdehyde => (2S,4S)-4-Hydroxy-2,3,4,5-tetrahydrodipicolinate. L-Aspartate 4-semialdehyde + Pyruvate <=> (2S,4S)-4-Hydroxy-2,3,4,5-tetrahydrodipicolinate + H2O (R10147, EC 4.3.3.7). Catalysed by 4-hydroxy-tetrahydrodipicolinate synthase: dapA (NQ534_03275), dapA (NQ534_08355).
4. (2S,4S)-4-Hydroxy-2,3,4,5-tetrahydrodipicolinate => 2,3,4,5-Tetrahydrodipicolinate. 2,3,4,5-Tetrahydrodipicolinate + NAD+ + H2O <=> (2S,4S)-4-Hydroxy-2,3,4,5-tetrahydrodipicolinate + NADH + H+ (R04198, EC 1.17.1.8). Catalysed by 4-hydroxy-tetrahydrodipicolinate reductase: dapB (NQ534_08350). Alternatively: 2,3,4,5-Tetrahydrodipicolinate + NADP+ + H2O <=> (2S,4S)-4-Hydroxy-2,3,4,5-tetrahydrodipicolinate + NADPH + H+ (R04199, EC 1.17.1.8). Catalysed by 4-hydroxy-tetrahydrodipicolinate reductase: dapB.
5. 2,3,4,5-Tetrahydrodipicolinate => LL-2,6-Diaminoheptanedioate. LL-2,6-Diaminoheptanedioate + 2-Oxoglutarate <=> 2,3,4,5-Tetrahydrodipicolinate + L-Glutamate + H2O (R07613, EC 2.6.1.83). Catalysed by LL-diaminopimelate aminotransferase: NQ534_16145.
6. LL-2,6-Diaminoheptanedioate <=> meso-2,6-Diaminoheptanedioate (R02735, EC 5.1.1.7). Catalysed by diaminopimelate epimerase: dapF (NQ534_16140).
7. meso-2,6-Diaminoheptanedioate => L-Lysine. meso-2,6-Diaminoheptanedioate <=> L-Lysine + CO2 (R00451, EC 4.1.1.20). Catalysed by diaminopimelate decarboxylase: lysA (NQ534_04725).

[Tryptophan biosynthesis, chorismate => tryptophan (module M00023, complete in this genome)]
1. Chorismate => Anthranilate. Chorismate + Ammonia <=> Anthranilate + Pyruvate + H2O (R00985, EC 4.1.3.27). Catalysed by anthranilate synthase component I: NQ534_12700; anthranilate synthase component II: NQ534_12705. Alternatively: Chorismate + L-Glutamine <=> Anthranilate + Pyruvate + L-Glutamate (R00986, EC 4.1.3.27). Catalysed by anthranilate synthase component I: NQ534_12700; anthranilate synthase component II: NQ534_12705.
2. Anthranilate => N-(5-Phospho-D-ribosyl)anthranilate. N-(5-Phospho-D-ribosyl)anthranilate + Diphosphate <=> Anthranilate + 5-Phospho-alpha-D-ribose 1-diphosphate (R01073, EC 2.4.2.18). Catalysed by anthranilate phosphoribosyltransferase: trpD (NQ534_12710).
3. N-(5-Phospho-D-ribosyl)anthranilate <=> 1-(2-Carboxyphenylamino)-1-deoxy-D-ribulose 5-phosphate (R03509, EC 5.3.1.24). Catalysed by phosphoribosylanthranilate isomerase: NQ534_12720.
4. 1-(2-Carboxyphenylamino)-1-deoxy-D-ribulose 5-phosphate => Indoleglycerol phosphate. 1-(2-Carboxyphenylamino)-1-deoxy-D-ribulose 5-phosphate <=> Indoleglycerol phosphate + CO2 + H2O (R03508, EC 4.1.1.48). Catalysed by indole-3-glycerol phosphate synthase: trpC (NQ534_12715).
5. Indoleglycerol phosphate => L-Tryptophan. L-Serine + Indoleglycerol phosphate <=> L-Tryptophan + D-Glyceraldehyde 3-phosphate + H2O (R02722, EC 4.2.1.20). Catalysed by tryptophan synthase alpha chain: trpA (NQ534_12730); tryptophan synthase beta chain: trpB (NQ534_12725).

[Ornithine biosynthesis, glutamate => ornithine (module M00028, complete in this genome)]
1. L-Glutamate => N-Acetyl-L-glutamate. Acetyl-CoA + L-Glutamate <=> CoA + N-Acetyl-L-glutamate (R00259, EC 2.3.1.1). Catalysed by glutamate N-acetyltransferase / amino-acid N-acetyltransferase: argJ (NQ534_17715); N-acetylglutamate synthase: NQ534_17710.
2. N-Acetyl-L-glutamate => N-Acetyl-L-glutamate 5-phosphate. ATP + N-Acetyl-L-glutamate <=> ADP + N-Acetyl-L-glutamate 5-phosphate (R02649, EC 2.7.2.8). Catalysed by acetylglutamate kinase: argB (NQ534_17720).
3. N-Acetyl-L-glutamate 5-phosphate => N-Acetyl-L-glutamate 5-semialdehyde. N-Acetyl-L-glutamate 5-semialdehyde + Orthophosphate + NADP+ <=> N-Acetyl-L-glutamate 5-phosphate + NADPH + H+ (R03443, EC 1.2.1.38). Catalysed by N-acetyl-gamma-glutamyl-phosphate reductase: argC (NQ534_17705).
4. N-Acetyl-L-glutamate 5-semialdehyde => N-Acetylornithine. N-Acetylornithine + 2-Oxoglutarate <=> N-Acetyl-L-glutamate 5-semialdehyde + L-Glutamate (R02283, EC 2.6.1.11). Catalysed by acetylornithine/N-succinyldiaminopimelate aminotransferase: NQ534_17725.
5. N-Acetylornithine => L-Ornithine. N-Acetylornithine + L-Glutamate <=> L-Ornithine + N-Acetyl-L-glutamate (R02282, EC 2.3.1.35). Catalysed by glutamate N-acetyltransferase / amino-acid N-acetyltransferase: argJ.

[Citrate cycle, first carbon oxidation, oxaloacetate => 2-oxoglutarate (module M00010, complete in this genome)]
1. Oxaloacetate + Acetyl-CoA => Citrate. Citrate + CoA <=> Acetyl-CoA + H2O + Oxaloacetate (R00351, EC 2.3.3.1, 2.3.3.5). Catalysed by citrate synthase: NQ534_11820, NQ534_15020, NQ534_18320.
2. Citrate => Isocitrate. Citrate <=> cis-Aconitate + H2O (R01325, EC 4.2.1.3). Catalysed by aconitate hydratase: NQ534_10365. Then: Isocitrate <=> cis-Aconitate + H2O (R01900, EC 4.2.1.3). Catalysed by aconitate hydratase: NQ534_10365. Alternatively: Citrate <=> Isocitrate (R01324, EC 4.2.1.3). Catalysed by aconitate hydratase: NQ534_10365.
3. Isocitrate => 2-Oxoglutarate. Isocitrate + NADP+ <=> Oxalosuccinate + NADPH + H+ (R01899, EC 1.1.1.42). Catalysed by isocitrate dehydrogenase: NQ534_19390. Then: Oxalosuccinate <=> 2-Oxoglutarate + CO2 (R00268, EC 1.1.1.42). Catalysed by isocitrate dehydrogenase: NQ534_19390. Alternatively: Isocitrate + NADP+ <=> 2-Oxoglutarate + CO2 + NADPH + H+ (R00267, EC 1.1.1.42). Catalysed by isocitrate dehydrogenase: NQ534_19390.

[Proline biosynthesis, glutamate => proline (module M00015, complete in this genome)]
1. L-Glutamate => L-Glutamyl 5-phosphate. ATP + L-Glutamate <=> ADP + L-Glutamyl 5-phosphate (R00239, EC 2.7.2.11). Catalysed by glutamate 5-kinase: proB (NQ534_19525).
2. L-Glutamyl 5-phosphate => L-Glutamate 5-semialdehyde. L-Glutamate 5-semialdehyde + Orthophosphate + NADP+ <=> L-Glutamyl 5-phosphate + NADPH + H+ (R03313, EC 1.2.1.41). Catalysed by glutamate-5-semialdehyde dehydrogenase: NQ534_19540.
3. L-Glutamate 5-semialdehyde => (S)-1-Pyrroline-5-carboxylate. L-Glutamate 5-semialdehyde <=> (S)-1-Pyrroline-5-carboxylate + H2O (R03314). Non-enzymatic.
4. (S)-1-Pyrroline-5-carboxylate => L-Proline. L-Proline + NADP+ <=> (S)-1-Pyrroline-5-carboxylate + NADPH + H+ (R01251, EC 1.5.1.2). Catalysed by pyrroline-5-carboxylate reductase: proC (NQ534_12090).

[Arginine biosynthesis, ornithine => arginine (module M00844, complete in this genome)]
1. Carbamoyl phosphate + L-Ornithine => L-Citrulline. Carbamoyl phosphate + L-Ornithine <=> Orthophosphate + L-Citrulline (R01398, EC 2.1.3.3). Catalysed by ornithine carbamoyltransferase: argF (NQ534_14795).
2. L-Citrulline + L-Aspartate => N-(L-Arginino)succinate. ATP + L-Citrulline + L-Aspartate <=> AMP + Diphosphate + N-(L-Arginino)succinate (R01954, EC 6.3.4.5). Catalysed by argininosuccinate synthase: NQ534_17700.
3. N-(L-Arginino)succinate => L-Arginine + Fumarate. N-(L-Arginino)succinate <=> Fumarate + L-Arginine (R01086, EC 4.3.2.1). Catalysed by argininosuccinate lyase: argH (NQ534_20565).

[Cysteine biosynthesis, serine => cysteine (module M00021, complete in this genome)]
1. L-Serine => O-Acetyl-L-serine. L-Serine + Acetyl-CoA <=> O-Acetyl-L-serine + CoA (R00586, EC 2.3.1.30). Catalysed by serine O-acetyltransferase: NQ534_07135.
2. O-Acetyl-L-serine + Hydrogen sulfide => L-Cysteine. O-Acetyl-L-serine + Hydrogen sulfide <=> L-Cysteine + Acetate (R00897, EC 2.5.1.47). Catalysed by cysteine synthase: cysK (NQ534_20125), cysK (NQ534_20460).

[Shikimate pathway, phosphoenolpyruvate + erythrose-4P => chorismate (module M00022, partly present)]
1. Phosphoenolpyruvate + D-Erythrose 4-phosphate => 2-Dehydro-3-deoxy-D-arabino-heptonate 7-phosphate. Phosphoenolpyruvate + D-Erythrose 4-phosphate + H2O <=> 2-Dehydro-3-deoxy-D-arabino-heptonate 7-phosphate + Orthophosphate (R01826, EC 2.5.1.54). Catalysed by 3-deoxy-7-phosphoheptulonate synthase: NQ534_21350.
2. 2-Dehydro-3-deoxy-D-arabino-heptonate 7-phosphate => 3-Dehydroquinate. 2-Dehydro-3-deoxy-D-arabino-heptonate 7-phosphate <=> 3-Dehydroquinate + Orthophosphate (R03083, EC 4.2.3.4). Catalysed by 3-dehydroquinate synthase: aroB (NQ534_19660).
3. 3-Dehydroquinate => 3-Dehydroshikimate. 3-Dehydroquinate <=> 3-Dehydroshikimate + H2O (R03084, EC 4.2.1.10). Catalysed by 3-dehydroquinate dehydratase I: aroD (NQ534_04980).
4. 3-Dehydroshikimate => Shikimate. Reaction R02413.
5. Shikimate => Shikimate 3-phosphate. ATP + Shikimate <=> ADP + Shikimate 3-phosphate (R02412, EC 2.7.1.71). Catalysed by shikimate kinase: NQ534_08875, NQ534_16275.
6. Shikimate 3-phosphate => 5-O-(1-Carboxyvinyl)-3-phosphoshikimate. Phosphoenolpyruvate + Shikimate 3-phosphate <=> Orthophosphate + 5-O-(1-Carboxyvinyl)-3-phosphoshikimate (R03460, EC 2.5.1.19). Catalysed by 3-phosphoshikimate 1-carboxyvinyltransferase: aroA (NQ534_17855).
7. 5-O-(1-Carboxyvinyl)-3-phosphoshikimate => Chorismate. 5-O-(1-Carboxyvinyl)-3-phosphoshikimate <=> Chorismate + Orthophosphate (R01714, EC 4.2.3.5). Catalysed by chorismate synthase: aroC (NQ534_18760).

[Methionine biosynthesis, aspartate => homoserine => methionine (module M00017, partly present)]
1. L-Aspartate => 4-Phospho-L-aspartate. Reaction R00480 (NQ534_19400), as in step 1 of module M00527.
2. 4-Phospho-L-aspartate => L-Aspartate 4-semialdehyde. Reaction R02291 (asd), as in step 2 of module M00527.
3. L-Aspartate 4-semialdehyde => L-Homoserine. L-Homoserine + NAD+ <=> L-Aspartate 4-semialdehyde + NADH + H+ (R01773, EC 1.1.1.3). Catalysed by homoserine dehydrogenase: NQ534_16450, NQ534_18630. Alternatively: L-Homoserine + NADP+ <=> L-Aspartate 4-semialdehyde + NADPH + H+ (R01775, EC 1.1.1.3). Catalysed by homoserine dehydrogenase: NQ534_16450, NQ534_18630.
4. L-Homoserine => O-Succinyl-L-homoserine. Succinyl-CoA + L-Homoserine <=> CoA + O-Succinyl-L-homoserine (R01777, EC 2.3.1.46). Catalysed by homoserine O-succinyltransferase/O-acetyltransferase: metA (NQ534_20340).
5. O-Succinyl-L-homoserine => L-Cystathionine. Reaction R03260.
6. From the product of step 3: L-Homoserine => O-Phospho-L-homoserine. Reaction R01771.
7. O-Phospho-L-homoserine => L-Cystathionine. Reaction R13363.
8. L-Cystathionine => L-Homocysteine. L-Cystathionine + H2O <=> L-Homocysteine + Ammonia + Pyruvate (R01286, EC 4.4.1.13). Catalysed by cysteine-S-conjugate beta-lyase: NQ534_04075, NQ534_19870.
9. L-Homocysteine => L-Methionine. Reaction R00946 or R04405.

[Glycolysis, core module involving three-carbon compounds (module M00002, partly present)]
1. Glycerone phosphate <=> D-Glyceraldehyde 3-phosphate. D-Glyceraldehyde 3-phosphate <=> Glycerone phosphate (R01015, EC 5.3.1.1). Catalysed by triosephosphate isomerase (TIM): tpiA (NQ534_02605).
2. D-Glyceraldehyde 3-phosphate <=> 3-Phospho-D-glyceroyl phosphate. D-Glyceraldehyde 3-phosphate + Orthophosphate + NAD+ <=> 3-Phospho-D-glyceroyl phosphate + NADH + H+ (R01061, EC 1.2.1.12). Catalysed by glyceraldehyde 3-phosphate dehydrogenase (phosphorylating): gap (NQ534_02615).
3. 3-Phospho-D-glyceroyl phosphate <=> 3-Phospho-D-glycerate. ATP + 3-Phospho-D-glycerate <=> ADP + 3-Phospho-D-glyceroyl phosphate (R01512, EC 2.7.2.3). Catalysed by phosphoglycerate kinase: NQ534_02610.
4. 3-Phospho-D-glycerate <=> 2-Phospho-D-glycerate. 2-Phospho-D-glycerate <=> 3-Phospho-D-glycerate (R01518, EC 5.4.2.12). Catalysed by 2,3-bisphosphoglycerate-independent phosphoglycerate mutase: gpmI (NQ534_18635); 2,3-bisphosphoglycerate-independent phosphoglycerate mutase: NQ534_16455.
5. 2-Phospho-D-glycerate <=> Phosphoenolpyruvate. 2-Phospho-D-glycerate <=> Phosphoenolpyruvate + H2O (R00658, EC 4.2.1.11). Catalysed by enolase 1/2/3: eno (NQ534_18035), eno (NQ534_18645).
6. Phosphoenolpyruvate => Pyruvate. Reaction R00200.

[Pentose phosphate pathway, non-oxidative phase, fructose-6P => ribose-5P (module M00007, partly present)]
1. D-Fructose 6-phosphate + D-Glyceraldehyde 3-phosphate <=> D-Erythrose 4-phosphate + D-Xylulose 5-phosphate (R01067, EC 2.2.1.1). Catalysed by transketolase: NQ534_07850, NQ534_07855.
2. D-Erythrose 4-phosphate + D-Fructose 6-phosphate <=> Sedoheptulose 7-phosphate + D-Glyceraldehyde 3-phosphate. Reaction R08575.
3. Sedoheptulose 7-phosphate + D-Glyceraldehyde 3-phosphate <=> D-Ribose 5-phosphate + D-Xylulose 5-phosphate (R01641, EC 2.2.1.1). Catalysed by transketolase: NQ534_07850, NQ534_07855.
4. D-Xylulose 5-phosphate <=> D-Ribulose 5-phosphate. D-Ribulose 5-phosphate <=> D-Xylulose 5-phosphate (R01529, EC 5.1.3.1). Catalysed by ribulose-phosphate 3-epimerase: rpe (NQ534_15570).
5. D-Ribulose 5-phosphate <=> D-Ribose 5-phosphate. D-Ribose 5-phosphate <=> D-Ribulose 5-phosphate (R01056, EC 5.3.1.6). Catalysed by ribose 5-phosphate isomerase B: rpiB (NQ534_07465).

[Isoleucine biosynthesis, pyruvate => 2-oxobutanoate (module M00535, partly present)]
1. Pyruvate => (R)-2-Methylmalate. Reaction R07399.
2. (R)-2-Methylmalate => 2-Methylmaleate. (R)-2-Methylmalate <=> 2-Methylmaleate + H2O (R03896, EC 4.2.1.35). Catalysed by 3-isopropylmalate/(R)-2-methylmalate dehydratase large subunit: leuC (NQ534_18270); 3-isopropylmalate/(R)-2-methylmalate dehydratase small subunit: leuD (NQ534_18275).
3. 2-Methylmaleate => D-erythro-3-Methylmalate. 2-Methylmaleate + H2O <=> D-erythro-3-Methylmalate (R03898, EC 4.2.1.35). Catalysed by 3-isopropylmalate/(R)-2-methylmalate dehydratase large subunit: leuC; 3-isopropylmalate/(R)-2-methylmalate dehydratase small subunit: leuD.
4. D-erythro-3-Methylmalate => 2-Oxobutanoate. 2-Oxobutanoate + CO2 + NADH + H+ <=> D-erythro-3-Methylmalate + NAD+ (R00994, EC 1.1.1.85). Catalysed by 3-isopropylmalate dehydrogenase: leuB (NQ534_20210).

[Cysteine biosynthesis, methionine => cysteine (module M00609, partly present)]
1. L-Methionine => S-Adenosyl-L-methionine. Orthophosphate + Diphosphate + S-Adenosyl-L-methionine <=> ATP + L-Methionine + H2O (R00177, EC 2.5.1.6). Catalysed by S-adenosylmethionine synthetase: metK (NQ534_08585).
2. S-Adenosyl-L-methionine => S-Adenosyl-L-homocysteine. Reaction R10404.
3. S-Adenosyl-L-homocysteine => S-Ribosyl-L-homocysteine. S-Adenosyl-L-homocysteine + H2O <=> S-Ribosyl-L-homocysteine + Adenine (R00194, EC 3.2.2.9). Catalysed by adenosylhomocysteine nucleosidase: NQ534_11185.
4. S-Ribosyl-L-homocysteine => L-Homocysteine. S-Ribosyl-L-homocysteine <=> (S)-4,5-Dihydroxypentane-2,3-dione + L-Homocysteine (R01291, EC 4.4.1.21). Catalysed by S-ribosylhomocysteine lyase: NQ534_20140.
5. L-Homocysteine => L-Cystathionine. Reaction R10305.
6. L-Cystathionine => L-Cysteine. Reaction R01001.

[Serine biosynthesis, glycerate-3P => serine (module M00020, partly present)]
1. 3-Phospho-D-glycerate <=> 3-Phosphonooxypyruvate. 3-Phospho-D-glycerate + NAD+ <=> 3-Phosphonooxypyruvate + NADH + H+ (R01513, EC 1.1.1.95). Catalysed by D-3-phosphoglycerate dehydrogenase / 2-oxoglutarate reductase: NQ534_20190.
2. 3-Phosphonooxypyruvate <=> O-Phospho-L-serine. O-Phospho-L-serine + 2-Oxoglutarate <=> 3-Phosphonooxypyruvate + L-Glutamate (R04173, EC 2.6.1.52). Catalysed by phosphoserine aminotransferase: serC (NQ534_20195).
3. O-Phospho-L-serine => L-Serine. Reaction R00582.

[Formaldehyde assimilation, ribulose monophosphate pathway (module M00345, partly present)]
1. D-Ribulose 5-phosphate + Formaldehyde <=> D-arabino-Hex-3-ulose 6-phosphate. Reaction R05338.
2. D-arabino-Hex-3-ulose 6-phosphate <=> D-Fructose 6-phosphate. Reaction R05339.
3. D-Fructose 6-phosphate <=> D-Fructose 1,6-bisphosphate. ATP + D-Fructose 6-phosphate <=> ADP + D-Fructose 1,6-bisphosphate (R00756, EC 2.7.1.11). Catalysed by 6-phosphofructokinase 1: pfkA (NQ534_14770); ATP-dependent phosphofructokinase / diphosphate-dependent phosphofructokinase: NQ534_07875, NQ534_15425, NQ534_17800.
4. D-Fructose 1,6-bisphosphate <=> D-Glyceraldehyde 3-phosphate. D-Fructose 1,6-bisphosphate <=> Glycerone phosphate + D-Glyceraldehyde 3-phosphate (R01068, EC 4.1.2.13). Catalysed by fructose-bisphosphate aldolase, class II: fba (NQ534_08690), NQ534_19285.

[Further reactions]
- N-Succinyl-2-L-amino-6-oxoheptanedioate => N-Succinyl-LL-2,6-diaminoheptanedioate. N-Succinyl-LL-2,6-diaminoheptanedioate + 2-Oxoglutarate <=> N-Succinyl-2-L-amino-6-oxoheptanedioate + L-Glutamate (R04475, EC 2.6.1.17). Catalysed by acetylornithine/N-succinyldiaminopimelate aminotransferase: NQ534_17725.
- L-2-Amino-6-oxoheptanedioate => meso-2,6-Diaminoheptanedioate. meso-2,6-Diaminoheptanedioate + NADP+ + H2O <=> L-2-Amino-6-oxoheptanedioate + Ammonia + NADPH + H+ (R02755, EC 1.4.1.16). Catalysed by diaminopimelate dehydrogenase: NQ534_12865.
- L-Threonine => 2-Oxobutanoate. L-Threonine <=> 2-Oxobutanoate + Ammonia (R00996, EC 4.3.1.19). Catalysed by threonine dehydratase: ilvA (NQ534_19015).
- O-Phospho-L-homoserine => L-Threonine. O-Phospho-L-homoserine + H2O <=> L-Threonine + Orthophosphate (R01466, EC 4.2.3.1). Catalysed by threonine synthase: thrC (NQ534_18310).
- Chorismate <=> Prephenate (R01715, EC 5.4.99.5). Catalysed by chorismate mutase: NQ534_16445.
- Phenylpyruvate => L-Phenylalanine. L-Phenylalanine + 2-Oxoglutarate <=> Phenylpyruvate + L-Glutamate (R00694, EC 2.6.1.1, 2.6.1.9). Catalysed by histidinol-phosphate aminotransferase: hisC (NQ534_16310); aspartate aminotransferase: NQ534_16305.
- 3-(4-Hydroxyphenyl)pyruvate => L-Tyrosine. L-Tyrosine + 2-Oxoglutarate <=> 3-(4-Hydroxyphenyl)pyruvate + L-Glutamate (R00734, EC 2.6.1.1, 2.6.1.9). Catalysed by histidinol-phosphate aminotransferase: hisC; aspartate aminotransferase: NQ534_16305.
- D-Ribose 5-phosphate => 5-Phospho-alpha-D-ribose 1-diphosphate. ATP + D-Ribose 5-phosphate <=> AMP + 5-Phospho-alpha-D-ribose 1-diphosphate (R01049, EC 2.7.6.1). Catalysed by ribose-phosphate pyrophosphokinase: NQ534_13740, NQ534_19085.
- 5-Phospho-alpha-D-ribose 1-diphosphate => 1-(5-Phospho-D-ribosyl)-ATP. 1-(5-Phospho-D-ribosyl)-ATP + Diphosphate <=> ATP + 5-Phospho-alpha-D-ribose 1-diphosphate (R01071, EC 2.4.2.17). Catalysed by ATP phosphoribosyltransferase: hisG (NQ534_19925).
- N-(5'-Phospho-D-1'-ribulosylformimino)-5-amino-1-(5''-phospho-D-ribosyl)-4-imidazolecarboxamide => D-erythro-1-(Imidazol-4-yl)glycerol 3-phosphate. N-(5'-Phospho-D-1'-ribulosylformimino)-5-amino-1-(5''-phospho-D-ribosyl)-4-imidazolecarboxamide + L-Glutamine <=> D-erythro-1-(Imidazol-4-yl)glycerol 3-phosphate + 1-(5'-Phosphoribosyl)-5-amino-4-imidazolecarboxamide + L-Glutamate (R04558, EC 4.3.2.10). Catalysed by imidazole glycerol-phosphate synthase subunit HisF: hisF (NQ534_00185); imidazole glycerol-phosphate synthase subunit HisH: hisH (NQ534_00190).
- D-erythro-1-(Imidazol-4-yl)glycerol 3-phosphate => 3-(Imidazol-4-yl)-2-oxopropyl phosphate. D-erythro-1-(Imidazol-4-yl)glycerol 3-phosphate <=> 3-(Imidazol-4-yl)-2-oxopropyl phosphate + H2O (R03457, EC 4.2.1.19). Catalysed by imidazoleglycerol-phosphate dehydratase: hisB (NQ534_19910).
- 3-(Imidazol-4-yl)-2-oxopropyl phosphate => L-Histidinol phosphate. L-Histidinol phosphate + 2-Oxoglutarate <=> 3-(Imidazol-4-yl)-2-oxopropyl phosphate + L-Glutamate (R03243, EC 2.6.1.9). Catalysed by histidinol-phosphate aminotransferase: hisC.
- 3-Methyl-2-oxobutanoic acid => alpha-Isopropylmalate. alpha-Isopropylmalate + CoA <=> Acetyl-CoA + 3-Methyl-2-oxobutanoic acid + H2O (R01213, EC 2.3.3.13). Catalysed by 2-isopropylmalate synthase: NQ534_18295.
- alpha-Isopropylmalate => (2R,3S)-3-Isopropylmalate. (2R,3S)-3-Isopropylmalate <=> alpha-Isopropylmalate (R10170, EC 4.2.1.33). Catalysed by 3-isopropylmalate/(R)-2-methylmalate dehydratase large subunit: leuC; 3-isopropylmalate/(R)-2-methylmalate dehydratase small subunit: leuD.
- (2R,3S)-3-Isopropylmalate => 4-Methyl-2-oxopentanoate. (2R,3S)-3-Isopropylmalate + NAD+ <=> 4-Methyl-2-oxopentanoate + CO2 + NADH + H+ (R10052, EC 1.1.1.85). Catalysed by 3-isopropylmalate dehydrogenase: leuB.
- L-Aspartate <=> Oxaloacetate. L-Aspartate + 2-Oxoglutarate <=> Oxaloacetate + L-Glutamate (R00355, EC 2.6.1.1). Catalysed by aspartate aminotransferase: NQ534_16305.
- L-Aspartate => L-Asparagine. ATP + L-Aspartate + Ammonia <=> AMP + Diphosphate + L-Asparagine (R00483, EC 6.3.1.1). Catalysed by aspartate--ammonia ligase: asnA (NQ534_20935).
- L-Aspartate => L-Asparagine. ATP + L-Aspartate + L-Glutamine + H2O <=> AMP + Diphosphate + L-Asparagine + L-Glutamate (R00578, EC 6.3.5.4). Catalysed by asparagine synthase (glutamine-hydrolysing): asnB (NQ534_13435), asnB (NQ534_20370).
- L-Glutamate => L-Glutamine. ATP + L-Glutamate + Ammonia <=> ADP + Orthophosphate + L-Glutamine (R00253, EC 6.3.1.2). Catalysed by glutamine synthetase: NQ534_08205, NQ534_09395, glnA (NQ534_16130).
- L-Glutamine => L-Glutamate. 2 L-Glutamate + NADP+ <=> L-Glutamine + 2-Oxoglutarate + NADPH + H+ (R00114, EC 1.4.1.13). Catalysed by glutamate synthase (NADPH) small chain: NQ534_06295, NQ534_15150, gltA (NQ534_19460).
- L-Threonine <=> Glycine. L-Threonine <=> Glycine + Acetaldehyde (R00751, EC 4.1.2.48). Catalysed by threonine aldolase: NQ534_06805.
- Glycine <=> L-Serine. 5,10-Methylenetetrahydrofolate + Glycine + H2O <=> Tetrahydrofolate + L-Serine (R00945, EC 2.1.2.1). Catalysed by glycine hydroxymethyltransferase: NQ534_12990.
- L-Serine => Pyruvate. L-Serine <=> Pyruvate + Ammonia (R00220, EC 4.3.1.17, 4.3.1.19). Catalysed by L-serine dehydratase: sdaAA (NQ534_06670), sdaAB (NQ534_06675); threonine dehydratase: ilvA.
- 2-Oxoglutarate <=> L-Glutamate. L-Alanine + 2-Oxoglutarate <=> Pyruvate + L-Glutamate (R00258, EC 2.6.1.2). Catalysed by alanine-synthesizing transaminase: NQ534_05320.
- (S)-1-Pyrroline-5-carboxylate => L-Proline. L-Proline + NAD+ <=> (S)-1-Pyrroline-5-carboxylate + NADH + H+ (R01248, EC 1.5.1.2). Catalysed by pyrroline-5-carboxylate reductase: proC.
- O-Phospho-L-serine => L-Cysteine. O-Phospho-L-serine + Hydrogen sulfide <=> L-Cysteine + Orthophosphate (R07274, EC 2.5.1.47). Catalysed by cysteine synthase: cysK.
- L-Histidinol => L-Histidine. L-Histidinol + 2 NAD+ + H2O <=> L-Histidine + 2 NADH + 2 H+ (R01158, EC 1.1.1.23). Catalysed by histidinol dehydrogenase: hisD (NQ534_19920).
- L-Leucine <=> 4-Methyl-2-oxopentanoate. L-Leucine + 2-Oxoglutarate <=> 4-Methyl-2-oxopentanoate + L-Glutamate (R01090, EC 2.6.1.42). Catalysed by branched-chain amino acid aminotransferase: NQ534_20945.

[Modules complete in this genome]
- Lysine biosynthesis, DAP dehydrogenase pathway, aspartate => lysine (M00526)
- Lysine biosynthesis, DAP aminotransferase pathway, aspartate => lysine (M00527)
- Valine/isoleucine biosynthesis, pyruvate => valine / 2-oxobutanoate => isoleucine (M00019)
- Cysteine biosynthesis, serine => cysteine (M00021)
- Tryptophan biosynthesis, chorismate => tryptophan (M00023)
- Ornithine biosynthesis, glutamate => ornithine (M00028)
- Citrate cycle, first carbon oxidation, oxaloacetate => 2-oxoglutarate (M00010)
- PRPP biosynthesis, ribose-5P => PRPP (M00005)
- Proline biosynthesis, glutamate => proline (M00015)
- Isoleucine biosynthesis, threonine => 2-oxobutanoate => isoleucine (M00570)
- Leucine biosynthesis, 2-oxoisovalerate => 2-oxoisocaproate (M00432)
- Arginine biosynthesis, ornithine => arginine (M00844)
